L-tryptophan degradation V (side chain pathway) in an organism or community that the file does not name
Subsystem of GCA_001025215.1 (dienerlab/2026_strain_course), a genome-scale metabolic model of an organism or community that the file does not name. It holds 23 reactions and 4 genes.

1. Ethanol:NAD+ oxidoreductase (rxn00543_c0), EC 1.1.1.1
   NAD + Ethanol <-> H+ + NADH + Acetaldehyde  (cytosol)
   Genes: AP012330_1_324 or AP012330_1_418

2. Acetaldehyde:NAD+ oxidoreductase (rxn00506_c0), EC 1.2.1.3
   H2O + NAD + Acetaldehyde -> 2 H+ + NADH + Acetate  (cytosol)
   Genes: AP012330_1_324

3. 3-aminopropanal:NAD+ oxidoreductase (rxn00653_c0), EC 1.2.1.3
   2 H+ + NADH + beta-Alanine <-> H2O + NAD + 3-Aminopropanal  (cytosol)
   Genes: AP012330_1_324

4. Glycerol:NAD+ oxidoreductase (rxn00763_c0), EC 1.1.1.1
   NAD + Glycerol <-> H+ + NADH + D-Glyceraldehyde  (cytosol)
   Genes: AP012330_1_1540 or AP012330_1_226 or AP012330_1_324 or AP012330_1_418

5. Retinol:NAD+ oxidoreductase (rxn01530_c0), EC 1.1.1.1
   NAD + Retinol <-> H+ + NADH + Retinal  (cytosol)
   Genes: AP012330_1_324 or AP012330_1_418

6. (R)-Mevalonate:NAD+ oxidoreductase (rxn01608_c0), EC 1.1.1.1
   NADH + Mevaldate -> NAD + Mevalonic acid  (cytosol)
   Genes: AP012330_1_324 or AP012330_1_418

7. Propane-1,3-diol:NAD+ 1-oxidoreductase (rxn01710_c0), EC 1.1.1.1
   H+ + NADH + Propanal <-> NAD + Optal  (cytosol)
   Genes: AP012330_1_324 or AP012330_1_418

8. Phenylethylalcohol:NAD+ oxidoreductase (rxn01902_c0), EC 1.1.1.1
   NAD + 2-phenylethanol <-> H+ + NADH + alpha-Tolualdehyde  (cytosol)
   Genes: AP012330_1_324 or AP012330_1_418

9. 3,4-Dihydroxyphenylacetaldehyde:NAD+ oxidoreductase (rxn02364_c0), EC 1.2.1.3
   H2O + NAD + Protocatechuatealdehyde <-> 2 H+ + NADH + Homoprotocatechuate  (cytosol)
   Genes: AP012330_1_324

10. 4-Hydroxyphenylethanol:NAD+ oxidoreductase (rxn02996_c0), EC 1.1.1.1
   NAD + Tyrosol <-> H+ + NADH + 4-Hydroxyphenylacetaldehyde  (cytosol)
   Genes: AP012330_1_324 or AP012330_1_418

11. rxn03282 (rxn03282_c0), EC 1.1.1.1
   NAD + 5beta-Cholestane-3alpha,7alpha,26-triol <-> H+ + NADH + 3alpha,7alpha-Dihydroxy-5beta-cholestan-26-al  (cytosol)
   Genes: AP012330_1_324 or AP012330_1_418

12. 3,4-Dihydroxyphenylethyleneglycol:NAD+ oxidoreductase (rxn03333_c0), EC 1.1.1.1
   NAD + 3,4-Dihydroxyphenylethyleneglycol <-> H+ + NADH + 3,4-Dihydroxymandelaldehyde  (cytosol)
   Genes: AP012330_1_324 or AP012330_1_418

13. 3,4-Dihydroxymandelaldehyde:NAD+ oxidoreductase (rxn03335_c0), EC 1.2.1.3
   H2O + NAD + 3,4-Dihydroxymandelaldehyde <-> 2 H+ + NADH + Dihydroxymandelic acid  (cytosol)
   Genes: AP012330_1_324

14. 3-Methoxy-4-hydroxyphenylglycolaldehyde:NAD+ oxidoreductase (rxn03343_c0), EC 1.2.1.3
   H2O + NAD + 3-Methoxy-4-hydroxyphenylglycolaldehyde <-> 2 H+ + NADH + Vanillylmandelic acid  (cytosol)
   Genes: AP012330_1_324

15. 3-Methylbutanol:NAD(P) oxidoreductase (rxn03955_c0), EC 1.1.1.1
   NAD + Isoamyl alcohol <-> H+ + NADH + 3-Methylbutanal  (cytosol)
   Genes: AP012330_1_324 or AP012330_1_418

16. 1-hydroxymethylnaphthalene:NAD+ oxidoreductase (rxn04726_c0), EC 1.1.1.1
   NAD + 1-Naphthalenemethanol <-> H+ + NADH + 1-Naphthaldehyde  (cytosol)
   Genes: AP012330_1_324 or AP012330_1_418

17. (2-naphthyl)methanol:NAD+ oxidoreductase (rxn04736_c0), EC 1.1.1.1
   NAD + (2-Naphthyl)methanol <-> H+ + NADH + 2-Naphthaldehyde  (cytosol)
   Genes: AP012330_1_324 or AP012330_1_418

18. Trichloroethanol:NAD+ oxidoreductase (rxn04908_c0), EC 1.1.1.1
   H+ + NADH + Chloral hydrate -> H2O + NAD + Trichloroethanol  (cytosol)
   Genes: AP012330_1_324 or AP012330_1_418

19. alcophosphamide:NAD+ oxidoreductase (rxn11809_c0), EC 1.1.1.1
   H+ + NADH + Aldophosphamide <-> NAD + Alcophosphamide  (cytosol)
   Genes: AP012330_1_324 or AP012330_1_418

20. 2-phenyl-1,3-propanediol monocarbamate:NAD+ oxidoreductase (rxn11834_c0), EC 1.1.1.1
   NAD + 2-Phenyl-1,3-propanediol monocarbamate <-> H+ + NADH + 3-Carbamoyl-2-phenylpropionaldehyde  (cytosol)
   Genes: AP012330_1_324 or AP012330_1_418

21. 4-hydroxy-5-phenyltetrahydro-1,3-oxazin-2-one:NAD+ oxidoreductase (rxn11838_c0), EC 1.1.1.1
   NAD + 4-Hydroxy-5-phenyltetrahydro-1,3-oxazin-2-one <-> H+ + NADH + 5-Phenyl-1,3-oxazinane-2,4-dione  (cytosol)
   Genes: AP012330_1_324 or AP012330_1_418

22. trans-3-Chloro-2-propene-1-ol:NAD+ oxidoreductase (rxn14054_c0), EC 1.1.1.1
   NAD + trans-3-Chloro-2-propene-1-ol <-> H+ + NADH + 3-Chloroallyl aldehyde  (cytosol)
   Genes: AP012330_1_324 or AP012330_1_418

23. cis-3-Chloro-2-propene-1-ol:NAD+ oxidoreductase (rxn14089_c0), EC 1.1.1.1
   NAD + cis-3-Chloro-2-propene-1-ol <-> H+ + NADH + cis-3-Chloroallyl aldehyde  (cytosol)
   Genes: AP012330_1_324 or AP012330_1_418